Butanoate metabolism in Lachnoanaerobaculum saburreum DSM 3986
Subsystem of AGORA2 Lachnoanaerobaculum saburreum DSM 3986, a genome-scale metabolic model of Lachnoanaerobaculum saburreum DSM 3986, version 2.01. It holds 8 reactions and 6 genes.
Reactions are grouped by the subsystem they have in other AGORA2 strains.

1. acyl-CoA dehydrogenase (butanoyl-CoA) (ACOAD1i)
   crotonoyl-CoA(4-) + H+ + NADH => Butanoyl-CoA + NAD+  (cytoplasm)
   Genes: HMPREF0381_RS13095

2. butyrate---acetoacetate CoA-transferase (BCOAACT), EC 2.8.3.9
   Acetoacetate + Butanoyl-CoA <=> Acetoacetyl-CoA + Butyrate  (cytoplasm)
   Genes: HMPREF0381_RS03340 or HMPREF0381_RS03335
   MetaNetX MNXR8348

3. Acetyl-CoA:acetoacetyl-CoA transferase, reversible (ACACCTr), EC 2.8.3.8
   Acetoacetyl-CoA + Acetate <=> Acetoacetate + Acetyl-CoA  (cytoplasm)
   Genes: HMPREF0381_RS11300 and unknown gene
   MetaNetX MNXR340

4. acetoacetyl-CoA reductase reversible (PHPB2i)
   Acetoacetyl-CoA + H+ + NADPH => (S)-3-hydroxybutanoyl-CoA(4-) + NADP+  (cytoplasm)
   Genes: HMPREF0381_RS05650 or HMPREF0381_RS03355

5. (S)-3-Hydroxybutanoyl-coa[c] 3-epimerase (3HBCOAE), EC 5.1.2.3
   (S)-3-hydroxybutanoyl-CoA(4-) <=> (R)-3-hydroxybutanoyl-CoA(4-)  (cytoplasm)
   MetaNetX MNXR6494

6. Butyryl-CoA:acetate CoA-transferase (BTCOAACCOAT), EC 2.8.3.8
   Acetate + Butanoyl-CoA => Acetyl-CoA + Butyrate  (cytoplasm)

7. Conversion of crotonoyl-CoA to butyryl-CoA by Bcd-Etf complex (BTCOADH)
   crotonoyl-CoA(4-) + Oxidized ferredoxin + 2 H+ + 2 NADH <=> Butanoyl-CoA + Reduced ferredoxin + 2 NAD+  (cytoplasm)

8. Ferredoxin:NAD oxidoreductase, generating a proton motive force (FDNADOX_H), EC 1.18.1.3
   Reduced ferredoxin [cytoplasm] + NAD+ [cytoplasm] <=> Oxidized ferredoxin [cytoplasm] + H+ [extracellular] + NADH [cytoplasm]